One subsystem of SGB_006 (petemeng/metagenomics-best-practices), a genome-scale metabolic model of an organism or community that the file does not name: 8 reactions and 8 genes.

1. L-Asparagine amidohydrolase, EC 3.5.1.38, 3.5.1.1
   H2O + L-Asparagine -> NH3 + L-Aspartate  (cytosol)
   Genes: SGB_006__k141_49558_1 or SGB_006__k141_4101_6

2. L-Aspartate ammonia-lyase, EC 4.3.1.1
   L-Aspartate -> NH3 + Fumarate  (cytosol)
   Genes: SGB_006__k141_49558_1 or SGB_006__k141_39659_13 or SGB_006__k141_4101_6 or SGB_006__k141_5049_6

3. D-Glutamine amidohydrolase, EC 3.5.1.38, 3.5.1.1
   H2O + D-Glutamine -> NH3 + D-Glutamate  (cytosol)
   Genes: SGB_006__k141_49558_1 or SGB_006__k141_4101_6

4. glutamine synthetase, putative, EC 6.3.1.2
   ATP + NH3 + Undecaprenyl-diphospho-N-acetylmuramoyl-(N-acetylglucosamine)-L-alanyl-D-glutamyl-L-lysyl-D-alanyl-D-alanine -> Phosphate + H+ + ADP + Undecaprenyl-diphospho-N-acetylmuramoyl-(N-acetylglucosamine)-L-alanyl-D-glutaminyl-L-lysyl-D-alanyl-D-alanine  (cytosol)
   Genes: SGB_006__k141_30533_6

5. glutamine synthetase, putative, EC 6.3.1.2
   ATP + NH3 + Undecaprenyl-diphospho-N-acetylmuramoyl--N-acetylglucosamine-L-ala-D-glu-meso-2-6-diaminopimeloyl-D-ala-D-ala -> Phosphate + H+ + ADP + Undecaprenyl-diphospho-N-acetylmuramoyl-(N-acetylglucosamine)-L-alanyl-D-glutaminyl-meso-2,6-diaminopimeloyl-D-alanyl-D-alanine  (cytosol)
   Genes: SGB_006__k141_30533_6

6. L-Glutamate:NADP+ oxidoreductase (deaminating), EC 1.4.1.3, 1.4.1.4
   H2O + NADP + L-Glutamate <-> H+ + NADPH + NH3 + 2-Oxoglutarate  (cytosol)
   Genes: (SGB_006__k141_10134_5 or SGB_006__k141_44908_5) and SGB_006__k141_42138_3

7. L-Glutamate:ammonia ligase (ADP-forming), EC 6.3.1.2
   ATP + NH3 + L-Glutamate -> Phosphate + H+ + ADP + L-Glutamine  (cytosol)
   Genes: SGB_006__k141_30533_6

8. L-Glutamine amidohydrolase, EC 3.5.1.38, 3.5.1.1
   H2O + L-Glutamine -> NH3 + L-Glutamate  (cytosol)
   Genes: SGB_006__k141_49558_1 or SGB_006__k141_4101_6

Subsystem: ammonia assimilation cycle III